Phenylalanine metabolism in Carnobacterium maltaromaticum DSM 20342
Subsystem of AGORA2 Carnobacterium maltaromaticum DSM 20342, a genome-scale metabolic model of Carnobacterium maltaromaticum DSM 20342, version 2.01. It holds 8 reactions and 9 genes.

- D-Erythrose 4-phosphate + H2O + Phosphoenolpyruvate -> 2-Dehydro-3-deoxy-D-arabino-heptonate 7-phosphate + phosphate in the cytosol. 3-deoxy-D-arabino-heptulosonate 7-phosphate synthetase (EC 4.1.2.15), encoded by unknown genes and BR77_RS09845.
- 2-Dehydro-3-deoxy-D-arabino-heptonate 7-phosphate -> 3-Dehydroquinate + phosphate in the cytosol. 3-dehydroquinate synthase (EC 4.2.3.4), encoded by BR77_RS09840.
- 3-Dehydroquinate -> 3-Dehydroshikimate + H2O in the cytosol. 3-dehydroquinate dehydratase, irreversible (EC 4.2.1.10), encoded by BR77_RS14330.
- 3-Dehydroshikimate + H+ + NADPH <-> NADP+ + Shikimate in the cytosol. shikimate dehydrogenase (EC 1.1.1.25), encoded by BR77_RS14320 or BR77_RS09850.
- ATP + Shikimate -> ADP + H+ + Shikimate 5-phosphate in the cytosol. shikimate kinase (EC 2.7.1.71), encoded by BR77_RS09820.
- Phosphoenolpyruvate + Shikimate 5-phosphate <-> 5-O-(1-Carboxyvinyl)-3-phosphoshikimate + phosphate in the cytosol. 3-phosphoshikimate 1-carboxyvinyltransferase (EC 2.5.1.19), encoded by BR77_RS09825.
- 5-O-(1-Carboxyvinyl)-3-phosphoshikimate -> chorismate + phosphate in the cytosol. chorismate synthase (EC 4.2.3.5), encoded by BR77_RS09835.
- H+ + Prephenate -> CO2 + H2O + keto-phenylpyruvate in the cytosol. prephenate dehydratase (EC 4.2.1.51), encoded by BR77_RS09815.

Genes: BR77_RS09835, BR77_RS09845, BR77_RS09840, BR77_RS14330, BR77_RS09815, BR77_RS09825, BR77_RS14320, BR77_RS09850, BR77_RS09820